One subsystem of Shigella_3 (cgj-tang/MAMBO_MCMC_run), a genome-scale metabolic model of Shigella sonnei Ss046: 182 reactions and 273 genes (part 1 of 2).
The model file names no subsystems; reactions are grouped by the subsystem or pathway that their identifiers have in BiGG, VMH, KEGG or MetaCyc, so a group may be only a fragment of its pathway.

reaction | equation | compartment | EC | gene rule | PMID
ADNt2r | H+ [extracellular_0] + Adenosine [extracellular_0] <-> H+ [cytosol_0] + Adenosine [cytosol_0] | several | - | fig|300269.12.peg.3843 | -
Transport of dicarboxylates extracellular | H+ [extracellular_0] + Fumarate [extracellular_0] <-> H+ [cytosol_0] + Fumarate [cytosol_0] | several | 2.A.56.-.- | ((fig|300269.12.peg.3698) or (fig|300269.12.peg.3697) or (fig|300269.12.peg.5200)) or (fig|300269.12.peg.667) | -
Fumarate transport via proton symport (2 H) | 2 H+ [extracellular_0] + Fumarate [extracellular_0] <-> 2 H+ [cytosol_0] + Fumarate [cytosol_0] | several | - | fig|300269.12.peg.4597 | -
hydrogenase (ubiquinone-8: 2 protons) | 2 H+ [cytosol_0] + H2 [cytosol_0] + Ubiquinone-8 [cytosol_0] -> 2 H+ [extracellular_0] + Ubiquinol-8 [cytosol_0] | several | 1.18.99.1 | (((fig|300269.12.peg.1149) or (fig|300269.12.peg.3738)) and ((fig|300269.12.peg.3735) or (fig|300269.12.peg.1150))) or (((fig|300269.12.peg.1151) or (fig|300269.12.peg.1152)) and (fig|300269.12.peg.3417) and ((fig|300269.12.peg.3420) or (fig|300269.12.peg.3075)) and (fig|300269.12.peg.3421) and (fig|300269.12.peg.3416) and (fig|300269.12.peg.3417) and ((fig|300269.12.peg.1156) or (fig|300269.12.peg.785)) and (fig|300269.12.peg.3418) and (fig|300269.12.peg.3419) and (fig|300269.12.peg.3417)) | -
D galactose transport via ABC system | H2O [cytosol_0] + ATP [cytosol_0] + Galactose [extracellular_0] -> ADP [cytosol_0] + Phosphate [cytosol_0] + H+ [cytosol_0] + Galactose [cytosol_0] | several | - | (fig|300269.12.peg.2651) and (fig|300269.12.peg.2650) and (fig|300269.12.peg.2652) | -
D-galactose transport in via proton symport | H+ [extracellular_0] + Galactose [extracellular_0] <-> H+ [cytosol_0] + Galactose [cytosol_0] | several | - | fig|300269.12.peg.3684 | -
L-methionine R-oxide transport via ABC system | H2O [cytosol_0] + ATP [cytosol_0] + L-methionine R-oxide [extracellular_0] -> ADP [cytosol_0] + Phosphate [cytosol_0] + H+ [cytosol_0] + L-methionine R-oxide [cytosol_0] | several | - | ((fig|300269.12.peg.4291) or (fig|300269.12.peg.247)) and unknown gene and (fig|300269.12.peg.248) | -
Lead (Pb+2) ABC transporter | H2O [cytosol_0] + ATP [cytosol_0] + Pb [cytosol_0] -> ADP [cytosol_0] + Phosphate [cytosol_0] + H+ [cytosol_0] + Pb [extracellular_0] | several | - | (fig|300269.12.peg.542) or (fig|300269.12.peg.4403) | -
glycine transport in/out via proton symport | Glycine [extracellular_0] + H+ [extracellular_0] <-> Glycine [cytosol_0] + H+ [cytosol_0] | several | 2.A.3.1.- | (fig|300269.12.peg.5208) or ((fig|300269.12.peg.10) or (fig|300269.12.peg.11) or (fig|300269.12.peg.6)) | -
oligopeptide transporting ATPase | H2O [cytosol_0] + ATP [cytosol_0] + L-alanylglycine [extracellular_0] -> ADP [cytosol_0] + Phosphate [cytosol_0] + H+ [cytosol_0] + L-alanylglycine [cytosol_0] | several | 3.6.3.23, 3.A.1.5.- | (fig|300269.12.peg.2342) or (fig|300269.12.peg.2344) or (fig|300269.12.peg.2343) or (fig|300269.12.peg.4566) or (fig|300269.12.peg.2346) | -
deoxyuridine transport in via proton symport | H+ [extracellular_0] + Deoxyuridine [extracellular_0] <-> H+ [cytosol_0] + Deoxyuridine [cytosol_0] | several | - | fig|300269.12.peg.3843 | -
Dipeptide transport via ABC system (ala-thr) | H2O [cytosol_0] + ATP [cytosol_0] + ala-L-Thr-L [extracellular_0] -> ADP [cytosol_0] + Phosphate [cytosol_0] + H+ [cytosol_0] + ala-L-Thr-L [cytosol_0] | several | 3.A.1.5.- | (fig|300269.12.peg.2342) or (fig|300269.12.peg.2344) or (fig|300269.12.peg.2343) or (fig|300269.12.peg.4566) or (fig|300269.12.peg.2346) | -
phosphate ABC transporter permease protein | PPi [cytosol_0] + H+ [cytosol_0] -> PPi [extracellular_0] + H+ [extracellular_0] | several | - | (fig|300269.12.peg.4426) or (fig|300269.12.peg.3728) | -
Transport of putrescine extracellular | H+ [extracellular_0] + Putrescine [extracellular_0] -> H+ [cytosol_0] + Putrescine [cytosol_0] | several | - | fig|300269.12.peg.738 | -
putrescine/ornithine antiporter | Ornithine [cytosol_0] + Putrescine [extracellular_0] <-> Ornithine [extracellular_0] + Putrescine [cytosol_0] | several | - | fig|300269.12.peg.738 | -
arginine/ornithine antiporter | L-Arginine [extracellular_0] + Ornithine [cytosol_0] <-> L-Arginine [cytosol_0] + Ornithine [extracellular_0] | several | - | fig|300269.12.peg.1852 | -
Dipeptide transport via ABC system (ala-glu) | H2O [cytosol_0] + ATP [cytosol_0] + ala-L-glu-L [extracellular_0] -> ADP [cytosol_0] + Phosphate [cytosol_0] + H+ [cytosol_0] + ala-L-glu-L [cytosol_0] | several | 3.A.1.5.- | (fig|300269.12.peg.2342) or (fig|300269.12.peg.2344) or (fig|300269.12.peg.2343) or (fig|300269.12.peg.4566) or (fig|300269.12.peg.2346) | -
salicin transport via PEP:Pyr PTS | Phosphoenolpyruvate [cytosol_0] + Salicin [extracellular_0] <-> Pyruvate [cytosol_0] + Salicin-6P [cytosol_0] | several | - | (fig|300269.12.peg.4656) and (fig|300269.12.peg.4656) and ((fig|300269.12.peg.3011) or (fig|300269.12.peg.2984) or (fig|300269.12.peg.4893) or (fig|300269.12.peg.2985)) and unknown gene and (fig|300269.12.peg.4656) | -
D-glucosamine transport via PEP:Pyr PTS | Phosphoenolpyruvate [cytosol_0] + GLUM [extracellular_0] <-> Pyruvate [cytosol_0] + D-Glucosamine phosphate [cytosol_0] | several | - | unknown gene and ((fig|300269.12.peg.2984) or (fig|300269.12.peg.3011) or (fig|300269.12.peg.2985) or (fig|300269.12.peg.4893)) | -
D-fructose transport via PEP:Pyr PTS | Phosphoenolpyruvate [cytosol_0] + D-Fructose [extracellular_0] <-> Pyruvate [cytosol_0] + D-fructose-1-phosphate [cytosol_0] | several | - | ((fig|300269.12.peg.4893) or (fig|300269.12.peg.2985) or (fig|300269.12.peg.3011) or (fig|300269.12.peg.2984)) and ((fig|300269.12.peg.2672) or (fig|300269.12.peg.4833)) and ((fig|300269.12.peg.4833) or (fig|300269.12.peg.4894) or (fig|300269.12.peg.2672)) and unknown gene and ((fig|300269.12.peg.2674) or (fig|300269.12.peg.4834)) | -
mannitol transport via PEP:Pyr PTS | Phosphoenolpyruvate [cytosol_0] + D-Mannitol [extracellular_0] <-> Pyruvate [cytosol_0] + D-mannitol-1-phosphate [cytosol_0] | several | - | unknown gene and (fig|300269.12.peg.4520) and ((fig|300269.12.peg.3011) or (fig|300269.12.peg.2984) or (fig|300269.12.peg.4893) or (fig|300269.12.peg.2985)) and (fig|300269.12.peg.4520) and (fig|300269.12.peg.4520) | -
maltose transport via PEP:Pyr PTS | Phosphoenolpyruvate [cytosol_0] + Maltose [extracellular_0] <-> Pyruvate [cytosol_0] + maltose-6-phosphate [cytosol_0] | several | - | ((fig|300269.12.peg.4990) or (fig|300269.12.peg.4660)) or (unknown gene and ((fig|300269.12.peg.1834) or (fig|300269.12.peg.4318)) and ((fig|300269.12.peg.3011) or (fig|300269.12.peg.2984) or (fig|300269.12.peg.4893) or (fig|300269.12.peg.2985)) and ((fig|300269.12.peg.1834) or (fig|300269.12.peg.4318))) | -
sucrose transport via PEP:Pyr PTS | Phosphoenolpyruvate [cytosol_0] + Sucrose [extracellular_0] <-> Pyruvate [cytosol_0] + 6-Phosphosucrose [cytosol_0] | several | - | ((fig|300269.12.peg.3025) or (fig|300269.12.peg.3024) or (fig|300269.12.peg.3026)) and unknown gene and ((fig|300269.12.peg.3011) or (fig|300269.12.peg.2984) or (fig|300269.12.peg.4893) or (fig|300269.12.peg.2985)) and ((fig|300269.12.peg.3025) or (fig|300269.12.peg.3024) or (fig|300269.12.peg.3026)) | -
Galactitol transport via PEP:Pyr PTS | Phosphoenolpyruvate [cytosol_0] + Dulcose [extracellular_0] <-> Pyruvate [cytosol_0] + Galactitol 1-phosphate [cytosol_0] | several | - | (fig|300269.12.peg.2572) and (fig|300269.12.peg.2573) and ((fig|300269.12.peg.2577) or (fig|300269.12.peg.2574)) and ((fig|300269.12.peg.3011) or (fig|300269.12.peg.2984) or (fig|300269.12.peg.4893) or (fig|300269.12.peg.2985)) and unknown gene | -
N-Acetyl-D-glucosamine transport via PEP:Pyr PTS | Phosphoenolpyruvate [cytosol_0] + N-Acetyl-D-glucosamine [extracellular_0] <-> Pyruvate [cytosol_0] + N-Acetyl-D-glucosamine 6-phosphate [cytosol_0] | several | - | unknown gene and ((fig|300269.12.peg.3011) or (fig|300269.12.peg.2984) or (fig|300269.12.peg.4893) or (fig|300269.12.peg.2985)) and (fig|300269.12.peg.725) and (fig|300269.12.peg.725) | -
arbutin transport via PEP:Pyr PTS | Phosphoenolpyruvate [cytosol_0] + Ursin [extracellular_0] <-> Pyruvate [cytosol_0] + Arbutin-6P [cytosol_0] | several | - | (fig|300269.12.peg.4656) and (fig|300269.12.peg.4656) and ((fig|300269.12.peg.4893) or (fig|300269.12.peg.2985) or (fig|300269.12.peg.3011) or (fig|300269.12.peg.2984)) and (fig|300269.12.peg.4656) and unknown gene | -
D-sorbitol transport via PEP:Pyr PTS | Phosphoenolpyruvate [cytosol_0] + Sorbitol [extracellular_0] <-> Pyruvate [cytosol_0] + Sorbitol 6-phosphate [cytosol_0] | several | - | (fig|300269.12.peg.3394) and (fig|300269.12.peg.3393) and unknown gene and (fig|300269.12.peg.3392) and ((fig|300269.12.peg.3011) or (fig|300269.12.peg.2984) or (fig|300269.12.peg.4893) or (fig|300269.12.peg.2985)) | -
D-mannose transport via PEP:Pyr PTS | Phosphoenolpyruvate [cytosol_0] + D-Mannose [extracellular_0] <-> Pyruvate [cytosol_0] + D-mannose-6-phosphate [cytosol_0] | several | - | (fig|300269.12.peg.1598) or (((fig|300269.12.peg.3011) or (fig|300269.12.peg.2984) or (fig|300269.12.peg.4893) or (fig|300269.12.peg.2985)) and (fig|300269.12.peg.1600) and unknown gene and (fig|300269.12.peg.1600) and (fig|300269.12.peg.1599)) | -
D glucose transport via PEP Pyr PTS | D-Glucose [extracellular_0] + Phosphoenolpyruvate [cytosol_0] <-> Pyruvate [cytosol_0] + D-glucose-6-phosphate [cytosol_0] | several | - | ((fig|300269.12.peg.1324) and (fig|300269.12.peg.3012) and (fig|300269.12.peg.1324)) or ((fig|300269.12.peg.3012) and (fig|300269.12.peg.1324) and ((fig|300269.12.peg.4893) or (fig|300269.12.peg.2985) or (fig|300269.12.peg.3011) or (fig|300269.12.peg.2984)) and unknown gene and (fig|300269.12.peg.1324)) or (((fig|300269.12.peg.4318) or (fig|300269.12.peg.1834)) and ((fig|300269.12.peg.1834) or (fig|300269.12.peg.4318))) | -
trehalose transport via PEP:Pyr PTS | Phosphoenolpyruvate [cytosol_0] + TRHL [extracellular_0] <-> Pyruvate [cytosol_0] + Trehalose 6-phosphate [cytosol_0] | several | - | ((fig|300269.12.peg.3011) or (fig|300269.12.peg.2984) or (fig|300269.12.peg.4893) or (fig|300269.12.peg.2985)) and (fig|300269.12.peg.5239) and unknown gene and (fig|300269.12.peg.5239) | -
Glucose-6-phosphate transport via phosphate antiport | 2 Phosphate [cytosol_0] + D-glucose-6-phosphate [extracellular_0] <-> 2 Phosphate [extracellular_0] + D-glucose-6-phosphate [cytosol_0] | several | - | fig|300269.12.peg.4301 | -
Mannose-6-phosphate transport via phosphate antiport | 2 Phosphate [cytosol_0] + D-mannose-6-phosphate [extracellular_0] <-> 2 Phosphate [extracellular_0] + D-mannose-6-phosphate [cytosol_0] | several | - | fig|300269.12.peg.4301 | -
THRt2 | H+ [extracellular_0] + L-Threonine [extracellular_0] <-> H+ [cytosol_0] + L-Threonine [cytosol_0] | several | - | fig|300269.12.peg.3891 | -
Cadmium translocating P type ATPase | H2O [cytosol_0] + ATP [cytosol_0] + Cd2+ [cytosol_0] -> ADP [cytosol_0] + Phosphate [cytosol_0] + H+ [cytosol_0] + Cd2+ [extracellular_0] | several | 3.6.3.3, 3.6.3.46, 3.A.3.-.- | (fig|300269.12.peg.542) or (fig|300269.12.peg.4403) | -
Cob(1)alamin transport via ABC system | H2O [cytosol_0] + ATP [cytosol_0] + Cbl [extracellular_0] -> ADP [cytosol_0] + Phosphate [cytosol_0] + H+ [cytosol_0] + Cbl [cytosol_0] | several | 3.6.3.33 | (fig|300269.12.peg.4913) and (fig|300269.12.peg.1733) and (fig|300269.12.peg.1735) and (fig|300269.12.peg.202) | -
INSt2r | H+ [extracellular_0] + Inosine [extracellular_0] <-> H+ [cytosol_0] + Inosine [cytosol_0] | several | - | fig|300269.12.peg.3843 | -
ATP phosphohydrolase glycerol 3 phosphate importing | H2O [cytosol_0] + ATP [cytosol_0] + Glycerol-3-phosphate [extracellular_0] -> ADP [cytosol_0] + Phosphate [cytosol_0] + H+ [cytosol_0] + Glycerol-3-phosphate [cytosol_0] | several | 3.6.3.20, 7.6.2.j | (fig|300269.12.peg.4382) or (fig|300269.12.peg.4385) or (fig|300269.12.peg.4383) or (fig|300269.12.peg.4384) | -
glycerol-3-phosphate transport in via proton symport | H+ [extracellular_0] + Glycerol-3-phosphate [extracellular_0] <-> H+ [cytosol_0] + Glycerol-3-phosphate [cytosol_0] | several | - | fig|300269.12.peg.2767 | -
H2Ot5 | H2O [cytosol_0] -> H2O [extracellular_0] | several | - | unknown gene | -
Naglutamate symport | L-Glutamate [extracellular_0] + Na+ [extracellular_0] <-> L-Glutamate [cytosol_0] + Na+ [cytosol_0] | several | - | fig|300269.12.peg.4456 | -
4-aminobutyrate/glutamate antiport | L-Glutamate [extracellular_0] + GABA [cytosol_0] <-> L-Glutamate [cytosol_0] + GABA [extracellular_0] | several | - | fig|300269.12.peg.1954 | -
GLUt2 | L-Glutamate [extracellular_0] + H+ [extracellular_0] <-> L-Glutamate [cytosol_0] + H+ [cytosol_0] | several | - | fig|300269.12.peg.5052 | -
Proline specific permease | H+ [extracellular_0] + GABA [extracellular_0] <-> H+ [cytosol_0] + GABA [cytosol_0] | several | - | fig|300269.12.peg.3354 | -
Transport of cytidine extracellular | H+ [extracellular_0] + Cytidine [extracellular_0] <-> H+ [cytosol_0] + Cytidine [cytosol_0] | several | - | fig|300269.12.peg.3843 | -
calcium transport in/out via proton antiporter | Ca2+ [cytosol_0] + H+ [extracellular_0] <-> Ca2+ [extracellular_0] + H+ [cytosol_0] | several | 2.A.19.-.- | fig|300269.12.peg.2370 | -
NAD(P) transhydrogenase | NADH [cytosol_0] + NADP [cytosol_0] + 2 H+ [extracellular_0] <-> NAD [cytosol_0] + NADPH [cytosol_0] + 2 H+ [cytosol_0] | several | 1.6.1.1 | ((fig|300269.12.peg.1854) and (fig|300269.12.peg.1855)) or (fig|300269.12.peg.4909) | -
nonpolar amino acid transporting ATPase | H2O [cytosol_0] + ATP [cytosol_0] + L-Leucine [extracellular_0] -> ADP [cytosol_0] + Phosphate [cytosol_0] + H+ [cytosol_0] + L-Leucine [cytosol_0] | several | 3.6.3.22 | (fig|300269.12.peg.4386) or (fig|300269.12.peg.4394) or (fig|300269.12.peg.4388) or (fig|300269.12.peg.4387) or (fig|300269.12.peg.4389) or (fig|300269.12.peg.4390) | -
Branched chain amino acid:H+ symporter (Leucine) | H+ [extracellular_0] + L-Leucine [extracellular_0] <-> H+ [cytosol_0] + L-Leucine [cytosol_0] | several | - | fig|300269.12.peg.434 | -
L-idonate transport via proton symport, reversible | H+ [extracellular_0] + L-Idonate [extracellular_0] <-> H+ [cytosol_0] + L-Idonate [cytosol_0] | several | 3.6.3.- | fig|300269.12.peg.5277 | -
Transport of thymidine extracellular | H+ [extracellular_0] + Thymidine [extracellular_0] <-> H+ [cytosol_0] + Thymidine [cytosol_0] | several | - | fig|300269.12.peg.3843 | -
oligopeptide transporting ATPase | H2O [cytosol_0] + ATP [cytosol_0] + Cys-Gly [extracellular_0] -> ADP [cytosol_0] + Phosphate [cytosol_0] + H+ [cytosol_0] + Cys-Gly [cytosol_0] | several | 3.6.3.23, 3.A.1.5.- | (fig|300269.12.peg.2342) or (fig|300269.12.peg.2344) or (fig|300269.12.peg.2343) or (fig|300269.12.peg.4566) or (fig|300269.12.peg.2346) | -
D gluconate transport via proton symport reversible | H+ [extracellular_0] + GLCN [extracellular_0] <-> H+ [cytosol_0] + GLCN [cytosol_0] | several | - | (fig|300269.12.peg.5277) or (fig|300269.12.peg.4196) | -
Ammonia transport via diffusion | NH3 [extracellular_0] <-> NH3 [cytosol_0] | several | - | fig|300269.12.peg.503 | -
iron (II) transport via ABC system | H2O [cytosol_0] + ATP [cytosol_0] + Fe2+ [extracellular_0] -> ADP [cytosol_0] + Phosphate [cytosol_0] + H+ [cytosol_0] + Fe2+ [cytosol_0] | several | - | fig|300269.12.peg.4185 | -
NMN permease | Nicotinamide ribonucleotide [extracellular_0] <-> Nicotinamide ribonucleotide [cytosol_0] | several | - | fig|300269.12.peg.800 | -
oligopeptide transporting ATPase | H2O [cytosol_0] + ATP [cytosol_0] + Gly-Met [extracellular_0] -> ADP [cytosol_0] + Phosphate [cytosol_0] + H+ [cytosol_0] + Gly-Met [cytosol_0] | several | 3.6.3.23, 3.A.1.5.- | (fig|300269.12.peg.2342) or (fig|300269.12.peg.2344) or (fig|300269.12.peg.2343) or (fig|300269.12.peg.4566) or (fig|300269.12.peg.2346) | -
phosphate transporting ATPase | H2O [cytosol_0] + ATP [cytosol_0] + Phosphate [extracellular_0] <-> ADP [cytosol_0] + 2 Phosphate [cytosol_0] + H+ [cytosol_0] | several | 3.6.3.27, 3.A.1.7.-, 7.3.2.1 | ((fig|300269.12.peg.4649) or (fig|300269.12.peg.4357)) and (fig|300269.12.peg.4651) and (fig|300269.12.peg.4652) and (fig|300269.12.peg.4650) | -
nonpolar amino acid transporting ATPase | H2O [cytosol_0] + ATP [cytosol_0] + L-Methionine [extracellular_0] -> ADP [cytosol_0] + Phosphate [cytosol_0] + L-Methionine [cytosol_0] + H+ [cytosol_0] | several | 3.6.3.22 | (fig|300269.12.peg.248) and unknown gene and ((fig|300269.12.peg.4291) or (fig|300269.12.peg.247)) | -
cytochrome oxidase bo3 (ubiquinol-8: 2.5 protons) | 0.5 O2 [cytosol_0] + 2.5 H+ [cytosol_0] + Ubiquinol-8 [cytosol_0] -> H2O [cytosol_0] + 2.5 H+ [extracellular_0] + Ubiquinone-8 [cytosol_0] | several | - | (fig|300269.12.peg.476) or (fig|300269.12.peg.474) or (fig|300269.12.peg.473) or (fig|300269.12.peg.475) or (((fig|300269.12.peg.786) or (fig|300269.12.peg.1157)) and ((fig|300269.12.peg.785) or (fig|300269.12.peg.1156))) or ((fig|300269.12.peg.771) and unknown genes or ((fig|300269.12.peg.1036) and unknown genes and (fig|300269.12.peg.1037) and unknown gene) | -
Transport of deoxyadenosine extracellular | H+ [extracellular_0] + Deoxyadenosine [extracellular_0] <-> H+ [cytosol_0] + Deoxyadenosine [cytosol_0] | several | - | (fig|300269.12.peg.3843) and unknown gene | -
zinc transport via ABC system | H2O [cytosol_0] + ATP [cytosol_0] + Zn2+ [extracellular_0] -> ADP [cytosol_0] + Phosphate [cytosol_0] + Zn2+ [cytosol_0] + H+ [cytosol_0] | several | 3.A.1.15.-, 7.2.2.s | unknown genes and (fig|300269.12.peg.1524) | -
FE3t4 | fe3 [extracellular_0] -> fe3 [cytosol_0] | several | - | (fig|300269.12.peg.1228) and (fig|300269.12.peg.1227) | -
Uridine permease | H+ [extracellular_0] + Uridine [extracellular_0] <-> H+ [cytosol_0] + Uridine [cytosol_0] | several | - | fig|300269.12.peg.3843 | -
Hexadecanoate transport via proton symport | H+ [extracellular_0] + Palmitate [extracellular_0] <-> H+ [cytosol_0] + Palmitate [cytosol_0] | several | - | fig|300269.12.peg.2883 | -
ATP phosphohydrolase polar amino acid importing | H2O [cytosol_0] + ATP [cytosol_0] + L-Histidine [extracellular_0] -> ADP [cytosol_0] + Phosphate [cytosol_0] + H+ [cytosol_0] + L-Histidine [cytosol_0] | several | 3.6.3.21 | (fig|300269.12.peg.2849) or (fig|300269.12.peg.2848) or (fig|300269.12.peg.2846) or (fig|300269.12.peg.2847) | -
oligopeptide transporting ATPase | H2O [cytosol_0] + ATP [cytosol_0] + ala-L-asp-L [extracellular_0] -> ADP [cytosol_0] + Phosphate [cytosol_0] + H+ [cytosol_0] + ala-L-asp-L [cytosol_0] | several | 3.6.3.23, 3.A.1.5.- | (fig|300269.12.peg.2342) or (fig|300269.12.peg.2344) or (fig|300269.12.peg.2343) or (fig|300269.12.peg.4566) or (fig|300269.12.peg.2346) | -
Transport of deoxycytidine extracellular | H+ [extracellular_0] + Deoxycytidine [extracellular_0] <-> H+ [cytosol_0] + Deoxycytidine [cytosol_0] | several | - | fig|300269.12.peg.3843 | -
Branched chain amino acid:H+ symporter (Isoleucine) | H+ [extracellular_0] + L-Isoleucine [extracellular_0] <-> H+ [cytosol_0] + L-Isoleucine [cytosol_0] | several | - | fig|300269.12.peg.434 | -
melibiose transport in via symport | H+ [extracellular_0] + Melibiose [extracellular_0] <-> H+ [cytosol_0] + Melibiose [cytosol_0] | several | - | (fig|300269.12.peg.5094) or (fig|300269.12.peg.5091) | -
ATP phosphohydrolase taurine importing | H2O [cytosol_0] + ATP [cytosol_0] + Taurine [extracellular_0] -> ADP [cytosol_0] + Phosphate [cytosol_0] + H+ [cytosol_0] + Taurine [cytosol_0] | several | 3.6.3.36, 3.A.1.17.- | (fig|300269.12.peg.393) or (fig|300269.12.peg.392) or (fig|300269.12.peg.394) | -
2-dehydro-3-deoxy-D-gluconate transport via proton symport, reversible | H+ [extracellular_0] + 2-keto-3-deoxygluconate [extracellular_0] <-> H+ [cytosol_0] + 2-keto-3-deoxygluconate [cytosol_0] | several | - | fig|300269.12.peg.4845 | -
Gly-Phe ABC transporters | H2O [cytosol_0] + ATP [cytosol_0] + Gly-Phe [extracellular_0] -> ADP [cytosol_0] + Phosphate [cytosol_0] + H+ [cytosol_0] + Gly-Phe [cytosol_0] | several | 3.A.1.5.- | (fig|300269.12.peg.2342) or (fig|300269.12.peg.2344) or (fig|300269.12.peg.2343) or (fig|300269.12.peg.4566) or (fig|300269.12.peg.2346) | -
D serine transport via proton symport | H+ [extracellular_0] + D-Serine [extracellular_0] <-> H+ [cytosol_0] + D-Serine [cytosol_0] | several | 2.A.3.1.- | fig|300269.12.peg.5208 | -
spermidine transport via ABC system | H2O [cytosol_0] + ATP [cytosol_0] + Spermidine [extracellular_0] -> ADP [cytosol_0] + Phosphate [cytosol_0] + H+ [cytosol_0] + Spermidine [cytosol_0] | several | 3.6.3.31 | unknown genes and (fig|300269.12.peg.979) and (fig|300269.12.peg.978) and unknown gene and (fig|300269.12.peg.980) | -
SERt2 | L-Serine [extracellular_0] + H+ [extracellular_0] <-> L-Serine [cytosol_0] + H+ [cytosol_0] | several | 2.A.42.-.- | (fig|300269.12.peg.5208) or ((fig|300269.12.peg.3886) or (fig|300269.12.peg.4572) or (fig|300269.12.peg.3524)) | -
Pantothenate sodium symporter | PAN [extracellular_0] + Na+ [extracellular_0] <-> PAN [cytosol_0] + Na+ [cytosol_0] | several | - | fig|300269.12.peg.4032 | -
D-xylose transport in via proton symport | H+ [extracellular_0] + Xylose [extracellular_0] <-> H+ [cytosol_0] + Xylose [cytosol_0] | several | - | unknown gene and (fig|300269.12.peg.4984) | -
ferrichrome transport via ABC system | H2O [cytosol_0] + ATP [cytosol_0] + Ferrichrome [extracellular_0] -> ADP [cytosol_0] + Phosphate [cytosol_0] + H+ [cytosol_0] + Ferrichrome [cytosol_0] | several | - | (fig|300269.12.peg.195) and (fig|300269.12.peg.196) and (fig|300269.12.peg.197) and unknown gene | -
D methionine transport via ABC system | H2O [cytosol_0] + ATP [cytosol_0] + D-Methionine [extracellular_0] -> ADP [cytosol_0] + Phosphate [cytosol_0] + H+ [cytosol_0] + D-Methionine [cytosol_0] | several | 7.4.2.j | unknown gene and (fig|300269.12.peg.248) and ((fig|300269.12.peg.4291) or (fig|300269.12.peg.247)) | -
Aspartate-H+ symport | L-Aspartate [extracellular_0] + H+ [extracellular_0] <-> L-Aspartate [cytosol_0] + H+ [cytosol_0] | several | - | fig|300269.12.peg.5052 | -
L-asparate transport via proton symport (3 H) | L-Aspartate [extracellular_0] + 3 H+ [extracellular_0] <-> L-Aspartate [cytosol_0] + 3 H+ [cytosol_0] | several | - | (fig|300269.12.peg.5128) and (fig|300269.12.peg.5100) | -
Aspartate transport via proton symport (2 H) | L-Aspartate [extracellular_0] + 2 H+ [extracellular_0] <-> L-Aspartate [cytosol_0] + 2 H+ [cytosol_0] | several | - | fig|300269.12.peg.4597 | -
L-alanine transport in via proton symport | L-Alanine [extracellular_0] + H+ [extracellular_0] <-> L-Alanine [cytosol_0] + H+ [cytosol_0] | several | - | (fig|300269.12.peg.10) or (fig|300269.12.peg.6) or (fig|300269.12.peg.11) | -
Gly-Cys ABC transporters | H2O [cytosol_0] + ATP [cytosol_0] + Gly-Cys [extracellular_0] -> ADP [cytosol_0] + Phosphate [cytosol_0] + H+ [cytosol_0] + Gly-Cys [cytosol_0] | several | 3.A.1.5.- | (fig|300269.12.peg.2342) or (fig|300269.12.peg.2344) or (fig|300269.12.peg.2343) or (fig|300269.12.peg.4566) or (fig|300269.12.peg.2346) | -
deoxyguanosine transport in via proton symport | H+ [extracellular_0] + Deoxyguanosine [extracellular_0] <-> H+ [cytosol_0] + Deoxyguanosine [cytosol_0] | several | - | fig|300269.12.peg.3843 | -
putrescine transport via ABC system | H2O [cytosol_0] + ATP [cytosol_0] + Putrescine [extracellular_0] -> ADP [cytosol_0] + Phosphate [cytosol_0] + H+ [cytosol_0] + Putrescine [cytosol_0] | several | 3.6.3.31 | unknown genes and (fig|300269.12.peg.980) and (fig|300269.12.peg.979) and unknown gene and (fig|300269.12.peg.978) | -
D glucuronate transport via proton symport reversible | H+ [extracellular_0] + Glucuronate [extracellular_0] <-> H+ [cytosol_0] + Glucuronate [cytosol_0] | several | 2.A.1.14.- | (fig|300269.12.peg.931) or (fig|300269.12.peg.3861) or (fig|300269.12.peg.3862) | -
Xanthine ion-coupled transport | H+ [extracellular_0] + XAN [extracellular_0] <-> H+ [cytosol_0] + XAN [cytosol_0] | several | 2.A.40.-.- | (fig|300269.12.peg.574) or (fig|300269.12.peg.4455) | -
NADH dehydrogenase (ubiquinone-8 & 3.5 protons) | NADH [cytosol_0] + 4.5 H+ [cytosol_0] + Ubiquinone-8 [cytosol_0] <-> NAD [cytosol_0] + 3.5 H+ [extracellular_0] + Ubiquinol-8 [cytosol_0] | several | 1.6.5.3 | (fig|300269.12.peg.2816) and (fig|300269.12.peg.2809) and (fig|300269.12.peg.2811) and (fig|300269.12.peg.2815) and (fig|300269.12.peg.2817) and (fig|300269.12.peg.2819) and (fig|300269.12.peg.2819) and (fig|300269.12.peg.2814) and (fig|300269.12.peg.2818) and (fig|300269.12.peg.2812) and (fig|300269.12.peg.2820) and (fig|300269.12.peg.2813) and (fig|300269.12.peg.2821) and (fig|300269.12.peg.2810) | -

Subsystem: Transport